Lysine metabolism in Pseudomonas aeruginosa CI27
Subsystem of AGORA2 Pseudomonas aeruginosa CI27, a genome-scale metabolic model of Pseudomonas aeruginosa CI27, version 2.01. It holds 26 reactions and 34 genes.
Reactions are grouped by the subsystem they have in other AGORA2 strains.

reaction | equation | compartment | EC | gene rule | PMID
1PPDCRx: Delta1-piperideine-2-carboxylate reductase | L-pipecolic acid + NAD+ <-> 1-piperideine-2-carboxylate + H+ + NADH | cytoplasm | 1.5.1.21 | PACI27_RS20120 | -
1PPDCRy: Delta1-piperideine-2-carboxylate reductase | L-pipecolic acid + NADP+ <-> 1-piperideine-2-carboxylate + H+ + NADPH | cytoplasm | 1.5.1.21 | PACI27_RS20120 | -
ACCOALYS2: Lysine biosynthesis AAA pathway 2/AcetylCoA to Lysine | N2-Acetyl-L-aminoadipyl-delta-phosphate + NADPH -> N2-Acetyl-L-aminoadipate semialdehyde + NADP+ + phosphate | cytoplasm | - | WP_003111187.1 or PACI27_RS09975 or WP_003091393.1 or PACI27_RS08865 | -
APENTAMAH: 5-Aminopentanamide amidohydrolase | 5-Aminopentanamide + H2O -> 5-Aminopentanoate + Ammonium | cytoplasm | 3.5.1.30 | PACI27_RS07275 or PACI27_RS07275 | -
APTNAT: 5-aminopentanoate:2-oxoglutarate aminotransferase | 5-Aminopentanoate + 2-Oxoglutarate <-> L-glutamate + 5-Oxopentanoate | cytoplasm | 2.6.1.48 | - | -
SACCRPOR: N6-(L-1,3-Dicarboxypropyl)-L-lysine:NAD+ oxidoreductase | H2O + NAD+ + L-saccharopinate(1-) <-> L-allysine + L-glutamate + H+ + NADH | cytoplasm | - | WP_003141090.1 or WP_003141091.1 | -
SDPTA: succinyldiaminopimelate transaminase | 2-Oxoglutarate + N-Succinyl-LL-2,6-diaminoheptanedioate <-> L-glutamate + N-Succinyl-2-L-amino-6-oxoheptanedioate | cytoplasm | 2.6.1.17 | 1163396.3.1408_9.peg | -
OXPTNDH: glutarate-semialdehyde:NAD+ oxidoreductase | H2O + NAD+ + 5-Oxopentanoate <-> Glutarate + 2 H+ + NADH | cytoplasm | 1.2.1.20 | PACI27_RS01270 | -
GLCOAS: glutaryl-CoA synthetase | ATP + CoA + Glutarate -> ADP + glutaryl-CoA(5-) + phosphate | cytoplasm | 6.2.1.6 | - | -
CELYSOR: N2-(D-1-carboxylethyl)-L-lysine:NADP+ oxidoreductase (L-lysine-forming) | H2O + Lysopine + NADP+ <-> H+ + L-lysine + NADPH + Pyruvate | cytoplasm | - | WP_003084546.1 or PACI27_RS01940 | -
LYSDC: lysine decarboxylase | H+ + L-lysine -> 1,5-Diaminopentane + CO2 | cytoplasm | 4.1.1.18 | WP_003095365.1 or PACI27_RS17020 | -
DAPAT: Cadaverine aminotranferase | 1,5-Diaminopentane + 2-Oxoglutarate -> L-glutamate + H2O + H+ + Piperideine | cytoplasm | - | - | -
PPRDNDH: Piperideine dehydrogenase | 2 H2O + NAD+ + Piperideine -> 5-Aminopentanoate + H+ + NADH | cytoplasm | 1.5.1 | - | -
LYSOR: L-lysine:oxygen 6-oxidoreductase (deaminating) | H2O + L-lysine + O2 -> L-allysine + Hydrogen peroxide + Ammonium | cytoplasm | - | PACI27_RS20040 or WP_003140419.1 | -
LYSR: Lysine racemase | L-lysine <-> D-lysine | cytoplasm | - | PACI27_RS29365 or PACI27_RS10505 or PACI27_RS17640 | -
DAHAM: D-2,6-Diaminohexanoic acid 5,6-aminomutase | D-lysine <-> 2,5-Diaminohexanoate | cytoplasm | - | WP_003132522.1 | -
4HTHDS: 4-hydroxy-tetrahydrodipicolinate synthase | L-Aspartate 4-semialdehyde + Pyruvate <-> 4-hydroxy-tetrahydrodipicolinate + H2O + H+ | cytoplasm | - | 1163396.3.195.peg or 1163396.3.4366.peg or 1163396.3.816.peg | -
4HTHDR: 4-hydroxy-tetrahydrodipicolinate reductase | 4-hydroxy-tetrahydrodipicolinate + H+ + NADH <-> H2O + NAD+ + 2,3,4,5-Tetrahydrodipicolinate | cytoplasm | - | 1163396.3.5405.peg | -
THDPS: tetrahydrodipicolinate succinylase | H2O + Succinyl-CoA + 2,3,4,5-Tetrahydrodipicolinate -> CoA + N-Succinyl-2-L-amino-6-oxoheptanedioate | cytoplasm | 2.3.1.117 | 1163396.3.1401.peg | -
DAPDA: N-acetyl-L,L-diaminopimelate deacetylase | H2O + N6-Acetyl-LL-2,6-diaminoheptanedioate <-> LL-2,6-Diaminoheptanedioate + Acetate | cytoplasm | 3.5.1.47 | 1163396.3.5954_17.peg | -
DAPE: diaminopimelate epimerase | LL-2,6-Diaminoheptanedioate <-> meso-2,6-Diaminoheptanedioate | cytoplasm | 5.1.1.7 | WP_003098223.1 or PACI27_RS29820 | -
DAPDC: diaminopimelate decarboxylase | meso-2,6-Diaminoheptanedioate + H+ -> CO2 + L-lysine | cytoplasm | 4.1.1.20 | 1163396.3.2435_22.peg or 1163396.3.5037_22.peg or 1163396.3.5266_21.peg | -
HMR_6975: HMR 6975 | S-Adenosyl-L-methionine + Peptidyl-L-lysine -> Protein N6-Methyl-L-Lysine + S-Adenosyl-L-homocysteine | cytoplasm | 2.1.1.43 | PACI27_RS09730 | -
HMR_6976: S-Adenosyl-L-Methionine:Cytochrome-C-L-Lysine N6-Methyltransferase | Protein N6-Methyl-L-Lysine + S-Adenosyl-L-methionine -> Protein N6,N6-dimethyl-L-lysine + S-Adenosyl-L-homocysteine | cytoplasm | 2.1.1.43 | PACI27_RS09730 | -
LPCOX: L-pipecolate oxidase (1.5.3.7) | L-pipecolic acid + O2 -> Hydrogen peroxide + H+ + 1-piperideine-6-carboxylate | cytoplasm | 1.5.3.7 | PACI27_RS21340 | -
SDPDS: succinyl-diaminopimelate desuccinylase | H2O + N-Succinyl-LL-2,6-diaminoheptanedioate -> LL-2,6-Diaminoheptanedioate + Succinate | cytoplasm | 3.5.1.18 | 1163396.3.4140.peg | -